Path2Models BMID000000142472: Thiamine metabolism
Organism: Chlamydia trachomatis E/SotonE8
3 reactions and 5 genes.
The model assigns no subsystems; reactions are grouped by the KEGG pathway of their KEGG reaction, so a group may be only a fragment of its pathway. Arrows are two-way because the pipeline did not curate directions.

1. L-cysteine:[ThiI] sulfurtransferase (MNXR48815_i), EC 2.8.1.7
   L-cysteine zwitterion + [Enzyme]-cysteine <=> L-alanine zwitterion + [Enzyme]-S-sulfanylcysteine  (intracellular)
   Genes: SOTONE8_00272 or SOTONE8_00736 or SOTONE8_00772

2. 1-Deoxy-D-xylulose-5-phosphate pyruvate-lyase (carboxylating) (MNXR1819_i), EC 2.2.1.7
   H(+) + pyruvate + D-glyceraldehyde 3-phosphate <=> CO(2) + 1-deoxy-D-xylulose 5-phosphate(2-)  (intracellular)
   Genes: SOTONE8_00352 or MetaCyc_GJU4_350_MONOMER

3. 2-(2-carboxy-4-methylthiazol-5-yl)ethyl phosphate isomerase (MNXR19154_i), EC 5.3.99.10
   2-(2-carboxy-4-methylthiazol-5-yl)ethyl phosphate <=> (R,Z)- 2-(2-carboxy-4-methylthiazol-5(2H)-ylidene)ethyl phosphate  (intracellular)

Genes: SOTONE8_00272, SOTONE8_00736, SOTONE8_00772, SOTONE8_00352, MetaCyc_GJU4_350_MONOMER